Nucleotide interconversion in Bacillus cereus ATCC 14579
Subsystem of AGORA2 Bacillus cereus ATCC 14579, a genome-scale metabolic model of Bacillus cereus ATCC 14579, version 2.01. It holds 69 reactions and 83 genes.

- 2,3-cyclic UMP(1-) + H2O => 3-UMP(2-) + H+ in the cytosol. 2,3-Cyclic UMP 3-nucleotidohydrolase (EC 3.1.4.16), encoded by NP_833415.1 or BC3687.
- 2,3-Cyclic CMP + H2O => 3-cmp + H+ in the cytosol. 2,3-Cyclic CMP 3-nucleotidohydrolase (EC 3.1.4.16), encoded by NP_833415.1 or BC3687.
- 2,3-Cyclic AMP + H2O => 3-AMP(2-) + H+ in the cytosol. 2,3-Cyclic AMP 3-nucleotidohydrolase (EC 3.1.4.16), encoded by BC3687 or NP_833415.1.
- 2,3-Cyclic GMP + H2O => 3-GMP + H+ in the cytosol. 2,3-Cyclic GMP 3-nucleotidohydrolase (EC 3.1.4.16), encoded by NP_833415.1 or BC3687.
- AMP + ATP <=> 2 ADP in the cytosol. Adenylate Kinase (EC 2.7.4.3), encoded by (BC0152 or NP_830031.1) or NP_830541.1.
- AMP + triphosphate(5-) <=> ADP + Diphosphate in the cytosol. adenylate kinase (Inorganic triphosphate) (EC 2.7.4.3), encoded by NP_830031.1 or BC0152.
- ATP => 3,5-cyclic AMP(1-) + Diphosphate in the cytosol. Adenylate Cyclase (EC 4.6.1.1), encoded by BC1196 or BC1196.
- ADPribose + H2O => AMP + 2 H+ + alpha-D-Ribose 5-phosphate in the cytosol. ADPribose Diphosphatase (EC 3.6.1.13), encoded by NP_833812.1 or BC4094.
- AMP + H2O + H+ => IMP + Ammonium in the cytosol. Adenosine Monophosphate Deaminase (EC 3.5.4.17, 3.5.4.6), encoded by NP_833752.1.
- L-aspartate + GTP + IMP => N6-(1,2-Dicarboxyethyl)-AMP + GDP + 2 H+ + phosphate in the cytosol. Adenylosuccinate Synthase (EC 6.3.4.4), encoded by BC5468 or NP_835123.1.
- H2O + IMP + NAD+ => H+ + NADH + Xanthosine 5-phosphate in the cytosol. IMP Dehydrogenase (EC 1.1.1.205), encoded by BC0013 or NP_830527.1.
- H2O + Xanthosine 5-phosphate => phosphate + xanthosine in the cytosol. 5-Nucleotidase (XMP) (EC 3.1.3.5), encoded by NP_834648.1 or NP_832863.1 or NP_834220.1 or NP_833818.1 or BC4100 or BC3121.
- phosphate + xanthosine <=> alpha-D-Ribose 1-phosphate + Xanthine in the cytosol. Purine-Nucleoside Phosphorylase (Xanthosine) (EC 2.4.2.-, 2.4.2.1), encoded by BC4931 or NP_833804.1 or BC1463 or NP_831242.1 or BC4086.
- Adenosine + phosphate <=> Adenine + alpha-D-Ribose 1-phosphate in the cytosol. Purine-Nucleoside Phosphorylase (Adenosine) (EC 2.4.2.1), encoded by BC4931 or NP_833804.1 or BC1463 or NP_831242.1 or BC4086.
- Adenine + H2O + H+ => Hypoxanthine + Ammonium in the cytosol. adenine deaminase (EC 3.5.4.2), encoded by NP_832758.1 or BC3012.
- H2O + Hypoxanthine + NAD+ => H+ + NADH + Xanthine in the cytosol. hypoxanthine dehydrogenase (EC 1.17.1.4), encoded by BC3168 or BC3167 or (BC3166 or NP_832907.1).
- H2O + xanthosine => D-ribose + Xanthine in the cytosol. Xanthosine hydrolase (EC 3.2.2.8), encoded by NP_833285.1 or BC2683 or BC5134 or NP_832637.1 or NP_832094.1 or NP_834802.1 or NP_832438.1 or BC2331 or BC3552 or BC2889.
- Guanosine + H2O + H+ <=> Ammonium + xanthosine in the cytosol. Guanosine Aminohydrolase (EC 3.5.4.15), encoded by BC1411 or NP_831191.1.
- H2O + adenosine 3,5-bismonophosphate(4-) => AMP + phosphate in the cytosol. 3, 5-Bisphosphate Nucleotidase (EC 3.1.3.7, 3.1.3.97), no gene assigned.
- ATP + Cytidine => ADP + CMP + H+ in the cytosol. ATPcytidine 5-Phosphotransferase (EC 2.7.1.213, 2.7.1.48), encoded by BC4375 or (BC2991 or BC3046 or NP_832737.1 or NP_832792.1 or NP_834087.1).
- Cytidine + GTP => CMP + GDP + H+ in the cytosol. cytidine kinase (GTP) (EC 2.7.1.213, 2.7.1.48), encoded by BC4375 or (NP_832737.1 or NP_832792.1 or NP_834087.1 or BC2991 or BC3046).
- ATP + CMP <=> ADP + CDP in the cytosol. Cytidylate Kinase (CMP) (EC 2.7.4.14, 2.7.4.25), encoded by NP_831276.1 or BC1497.
- ATP + CDP <=> ADP + CTP in the cytosol. Nucleoside-Diphosphate Kinase (ATP:CDP) (EC 2.7.4.6), encoded by BC1515 or NP_831294.1.
- CTP + Reduced thioredoxin => dCTP + H2O + Oxidized thioredoxin in the cytosol. ribonucleoside-triphosphate reductase (CTP) (EC 1.17.4.2), encoded by BC3603.
- ATP + dCDP <=> ADP + dCTP in the cytosol. Nucleoside-Diphosphate Kinase (ATP:dCDP) (EC 2.7.4.6), encoded by NP_831294.1 or BC1515.
- CDP + Reduced thioredoxin => dCDP + H2O + Oxidized thioredoxin in the cytosol. Ribonucleoside-Diphosphate Reductase (CDP) (EC 1.17.4.1), encoded by BC1353 and BC1355 and BC1354.
- ATP + dCMP <=> ADP + dCDP in the cytosol. Cytidylate Kinase (dCMP) (EC 2.7.4.13, 2.7.4.14, 2.7.4.25), encoded by NP_831276.1 or BC1497.
- ATP + Deoxyuridine => ADP + dUMP + H+ in the cytosol. Deoxyuridine Kinase (ATP:Deoxyuridine) (EC 2.7.1.145, 2.7.1.21), encoded by (NP_834992.1 or BC5330) or NP_831203.1.
- dUMP + 5,10-Methylenetetrahydrofolate => 7,8-Dihydrofolate + dTMP in the cytosol. Thymidylate Synthase (EC 2.1.1.45), encoded by NP_831956.1 or BC2191.
- ATP + dTMP => ADP + dTDP in the cytosol. DTMP Kinase (EC 2.7.4.12, 2.7.4.13, 2.7.4.9), encoded by BC0036 or NP_829933.1.
- ATP + dTDP <=> ADP + dTTP in the cytosol. Nucleoside-Diphosphate Kinase (ATP:dTDP) (EC 2.7.4.6), encoded by BC1515 or NP_831294.1.
- ATP + dUMP <=> ADP + dUDP in the cytosol. ATP:dUMP Phosphotransferase (EC 3.2.1.18), encoded by (NP_831513.1 or NP_833544.1) or (NP_833590.1 or BC3869).
- ATP + dUDP <=> ADP + dUTP in the cytosol. Nucleoside-Diphosphate Kinase (ATP:dUDP) (EC 2.7.4.6), encoded by BC1515 or NP_831294.1.
- Deoxyuridine + phosphate <=> 2-Deoxy-D-ribose 1-phosphate + uracil in the cytosol. Deoxyuridine Phosphorylase (EC 2.4.2.1, 2.4.2.2, 2.4.2.3, 2.4.2.4), encoded by (BC4931 or NP_833804.1 or BC1463 or NP_831242.1 or BC4086) or (NP_831595.2 or BC4085 or NP_833803.1 or BC1822).
- ATP + GMP <=> ADP + GDP in the cytosol. Guanylate Kinase (GMP:ATP) (EC 2.7.4.8), encoded by (NP_833590.1 or BC3869) or (BC3869 or NP_833590.1).
- GMP + 2 H+ + NADPH => IMP + NADP+ + Ammonium in the cytosol. GMP Reductase (EC 1.7.1.7), encoded by BC5452.
- Guanosine 3-diphosphate 5-triphosphate + H2O => H+ + phosphate + Guanosine 3,5-bis(diphosphate) in the cytosol. guanosine-5-triphosphate,3-diphosphate diphosphatase (EC 3.6.1.40), encoded by NP_834203.1.
- 2 GTP + H+ <=> Bis(5-guanosyl) tetraphosphate/GppppG + Diphosphate in the cytosol. GTP:GTP guanylyltransferase, encoded by NP_832403.1.
- H2O + Inosine => Hypoxanthine + D-ribose in the cytosol. Inosine hydrolase (EC 3.2.2.8), encoded by NP_832637.1 or NP_832094.1 or BC5134 or BC2683 or NP_833285.1 or NP_834802.1 or BC2889 or NP_832438.1 or BC3552 or BC2331.
- ATP + GDP <=> ADP + GTP in the cytosol. Nucleoside-Diphosphate Kinase (ATP:GDP) (EC 2.7.4.6), encoded by BC1515 or NP_831294.1.
- ATP + UDP <=> ADP + UTP in the cytosol. Nucleoside-Diphosphate Kinase (ATP:UDP) (EC 2.7.4.6), encoded by BC1515 or NP_831294.1.
- ATP + Ammonium + UTP => ADP + CTP + 2 H+ + phosphate in the cytosol. CTP Synthase (NH3) (EC 6.3.4.2), encoded by BC5338 or (BC4630 or NP_834336.1).
- Cytidine + UTP => CMP + H+ + UDP in the cytosol. UTPcytidine 5-phosphotransferase (EC 2.7.1.48), encoded by BC4375 or (BC3046 or BC2991 or NP_834087.1 or NP_832792.1 or NP_832737.1).
- Reduced thioredoxin + UTP => dUTP + H2O + Oxidized thioredoxin in the cytosol. ribonucleoside-triphosphate reductase (UTP) (EC 1.17.4.2), encoded by BC3603.
- ATP + Nucleoside phosphate <=> ADP + Nucleoside diphosphate in the cytosol. ATP:nucleoside-phosphate phosphotransferase, encoded by BC3869 or NP_833590.1.
- AMP + H2O => Adenosine + phosphate in the cytosol. 5-Nucleotidase (AMP) (EC 3.1.3.5), encoded by NP_834220.1 or NP_832863.1 or NP_834648.1 or BC3121 or BC4100 or NP_833818.1.
- Adenosine + ATP => ADP + AMP + H+ in the cytosol. Adenosine Kinase (EC 2.7.1.20, 2.7.1.74), encoded by NP_834290.1 or BC4584.
- GMP + H2O => Guanosine + phosphate in the cytosol. 5-Nucleotidase (GMP) (EC 3.1.3.5), encoded by NP_832863.1 or NP_834220.1 or NP_834648.1 or BC4100 or BC3121 or NP_833818.1.
- Guanosine + H2O => Guanine + D-ribose in the cytosol. Guanosine ribohydrolase (EC 3.2.2.1), encoded by NP_832438.1 or BC3552 or BC2331 or BC2889 or BC5134 or NP_832637.1 or NP_832094.1 or NP_833285.1 or BC2683 or NP_834802.1.
- ADP + Reduced thioredoxin => dADP + H2O + Oxidized thioredoxin in the cytosol. Ribonucleoside-Diphosphate Reductase (ADP) (EC 1.17.4.1), encoded by BC1353 and BC1354 and BC1355.
- dATP + GMP <=> dADP + GDP in the cytosol. guanylate kinase (GMPdATP) (EC 2.7.4.8), encoded by BC3869 or NP_833590.1.
- ATP + dADP <=> ADP + dATP in the cytosol. Nucleoside-Diphosphate Kinase (ATP:dADP) (EC 2.7.4.6), encoded by BC1515 or NP_831294.1.
- ATP + dAMP(2-) <=> ADP + dADP in the cytosol. ATP:AMP Phosphotransferase Ec:2.7.4.11, encoded by (NP_830031.1 or BC0152) or NP_830541.1.
- GDP + Reduced thioredoxin => dGDP + H2O + Oxidized thioredoxin in the cytosol. Ribonucleoside-Diphosphate Reductase (GDP) (EC 1.17.4.1), encoded by BC1355 and BC1354 and BC1353.
- ATP + dGMP <=> ADP + dGDP in the cytosol. Deoxyguanylate Kinase (dGMP:ATP) (EC 2.7.4.12, 2.7.4.13, 2.7.4.8), encoded by (BC3869 or NP_833590.1) or (NP_833590.1 or BC3869).
- ATP + dGDP <=> ADP + dGTP in the cytosol. Nucleoside-Diphosphate Kinase (ATP:dGDP) (EC 2.7.4.6), encoded by BC1515 or NP_831294.1.
- Reduced thioredoxin + UDP => dUDP + H2O + Oxidized thioredoxin in the cytosol. Ribonucleoside-Diphosphate Reductase (UDP) (EC 1.17.4.1), encoded by BC1354 and BC1355 and BC1353.
- ATP + Reduced thioredoxin => dATP + H2O + Oxidized thioredoxin in the cytosol. ribonucleoside-triphosphate reductase (ATP) (EC 1.17.4.2), encoded by BC3603.
- GTP + Reduced thioredoxin => dGTP + H2O + Oxidized thioredoxin in the cytosol. ribonucleoside-triphosphate reductase (GTP) (EC 1.17.4.2), encoded by BC3603.
- ATP + H+ + sulfate => 5-adenylyl sulfate(2-) + Diphosphate in the cytosol. Sulfate Adenylyltransferase (EC 2.7.7.4), encoded by BC1422.
- 5-adenylyl sulfate(2-) + ATP => ADP + H+ + Phosphoadenosine phosphosulfate in the cytosol. Adenylyl-Sulfate Kinase (EC 2.7.1.25), encoded by BC1423.
- ATP + Thymidine => ADP + dTMP + H+ in the cytosol. Thymidine Kinase (ATP:Thymidine) (EC 2.7.1.145, 2.7.1.21), encoded by (BC5330 or NP_834992.1) or NP_831203.1.
- ATP + UMP <=> ADP + UDP in the cytosol. UMP Kinase (EC 2.7.4.14, 2.7.4.22, 2.7.4.4), encoded by (NP_831513.1 or NP_833544.1) or (BC0152 or NP_830031.1) or (NP_833590.1 or BC3869).
- Cytidine + ITP(3-) => CMP + H+ + IDP(3-) in the cytosol. ITPcytidine 5-phosphotransferase (EC 2.7.4.14), encoded by NP_831276.1 or BC1497.
- ATP + IDP(3-) <=> ADP + ITP(3-) in the cytosol. Nucleoside-Diphosphate Kinase (ATP:IDP) (EC 2.7.4.6), encoded by BC1515 or NP_831294.1.
- ATP + 2-deoxyadenosine => ADP + dAMP(2-) + H+ in the cytosol. Deoxyadenosine Kinase (EC 2.7.1.145, 2.7.1.74, 2.7.1.76), encoded by BC0021 and (BC0021 or NP_829923.1).
- dAMP(2-) + H2O => 2-deoxyadenosine + phosphate in the cytosol. 5-Nucleotidase (dAMP) (EC 3.1.3.5, 3.1.3.89), encoded by BC4100 or BC3121 or NP_833818.1 or NP_832863.1 or NP_834220.1 or NP_834648.1.
- dGMP + H2O => Deoxyguanosine + phosphate in the cytosol. 5-Nucleotidase (dGMP) (EC 3.1.3.5, 3.1.3.89), encoded by NP_834220.1 or NP_832863.1 or NP_834648.1 or BC3121 or BC4100 or NP_833818.1.
- ATP + Deoxyguanosine => ADP + dGMP + H+ in the cytosol. ATP:Deoxyguanosine 5-Phosphotransferase (EC 2.7.1.113), encoded by ((BC0021 or NP_829923.1) and BC0021) or (NP_829923.1 or BC0021).